Cardiolipin Biosynthesis CL(14:1(11Z)/15:0/15:1(9Z)/24:1(9Z)) (PW009741)

Organism: Saccharomyces cerevisiae S288C
Source: YMDB

Reactions of these enzymes among the pathway's metabolites:
1. PA(14:1(11Z)/15:0) + Hydrogen Ion + Cytidine triphosphate => Pyrophosphate + CDP-DG(14:1(11Z)/15:0); enzyme: Phosphatidate cytidylyltransferase (CDS1), Phosphatidate cytidylyltransferase, mitochondrial (TAM41)
2. CDP-DG(14:1(11Z)/15:0) + Glycerol 3-phosphate => PGP(16:0/16:0) + Hydrogen Ion + Cytidine monophosphate; enzyme: CDP-diacylglycerol--glycerol-3-phosphate 3-phosphatidyltransferase (PGS1)
3. PGP(16:0/16:0) + water => phosphate + PG(16:0/16:0); enzyme: Phosphatidylglycerophosphatase GEP4, mitochondrial (GEP4)
4. PG(16:0/16:0) + CDP-DG(15:1(9Z)/24:1(9Z)) => Cytidine monophosphate + Hydrogen Ion + CL(14:1(11Z)/15:0/15:1(9Z)/24:1(9Z)); enzyme: Cardiolipin synthase (CRD1)
5. CL(14:1(11Z)/15:0/15:1(9Z)/24:1(9Z)) => 1-MLCL(0:0/16:0/16:0/16:0); enzyme: Cld1p (N1P9W4)
6. 2-MLCL(16:0/16:0/16:0/0:0) => CL(14:1(11Z)/15:0/15:1(9Z)/24:1(9Z)); enzyme: Taz1p (N1NWI7)

Proteins:
Probable 1-acyl-sn-glycerol-3-phosphate acyltransferase (SLC1, YDL052C, P33333); Glycerol-3-phosphate O-acyltransferase 1 (GPT1, YBL011W, P32784); Glycerol-3-phosphate O-acyltransferase 2 (GPT2, YKR067W, P36148); Lysophospholipid acyltransferase (ALE1, YOR175C, Q08548); CDP-diacylglycerol--glycerol-3-phosphate 3-phosphatidyltransferase (PGS1, YCL004W, P25578); Phosphatidate cytidylyltransferase (CDS1, YBR029C, P38221); Cardiolipin synthase (CRD1, YDL142C, Q07560); Lipase 5 (TGL5, YOR081C, Q12043); Lipase 4 (TGL4, YKR089C, P36165); Phosphatidylglycerophosphatase GEP4, mitochondrial (GEP4, YHR100C, P38812); Taz1p (N1NWI7); Cld1p (N1P9W4); Mitochondrial distribution and morphology protein 35 (MDM35, YKL053C-A, O60200); Mitochondrial distribution and morphology protein 10 (MDM10, YAL010C, P18409); Maintenance of mitochondrial morphology protein 1 (MMM1, YLL006W, P41800); Mitochondrial distribution and morphology protein 34 (MDM34, YGL219C, P53083); Phosphatidate cytidylyltransferase, mitochondrial (TAM41, YGR046W, P53230); Protein UPS1, mitochondrial (UPS1, YLR193C, Q05776); Lysophosphatidic acid:oleoyl-CoA acyltransferase 1 (LOA1, YPR139C, Q06508); Mitochondrial distribution and morphology protein 12 (MDM12, YOL009C, Q92328)

Metabolites:
Coenzyme A; Glycerol 3-phosphate; Pyrophosphate; LPA(16:0/0:0); Cytidine triphosphate; Palmityl-CoA; Dihydroxyacetone phosphate; Cytidine monophosphate; NADPH; NADP; hexadec-2-enoyl-CoA; palmitoyl-CoA; hydron; water; phosphate; PA(16:0/16:1(9Z)); CL(14:1(11Z)/15:0/15:1(9Z)/24:1(9Z)); 1-MLCL(0:0/16:0/16:0/16:0); 2-MLCL(16:0/16:0/16:0/0:0); CDP-DG(14:1(11Z)/15:0); CDP-DG(15:1(9Z)/24:1(9Z)); PA(14:1(11Z)/15:0); PGP(16:0/16:0); PG(16:0/16:0); Glycerone phosphate